One subsystem of AGORA2 Bradyrhizobium japonicum USDA 6, a genome-scale metabolic model of Bradyrhizobium japonicum USDA 6, version 2.01: 15 reactions and 23 genes.

1. 2,5-dioxopentanoate:NADP+ 5-oxidoreductase, EC 1.2.1.3, 1.2.1.26
   2,5-Dioxopentanoate + Water + Nicotinamide adenine dinucleotide phosphate <=> 2-Oxoglutarate + 2 proton + Nicotinamide adenine dinucleotide phosphate - reduced  (cytosol)
   Genes: g.23376.CDS.4228 or g.23376.CDS.6217 or g.23376.CDS.3487 or g.23376.CDS.6885

2. ATP:D-arabinose 5-phosphotransferase
   D-Arabinose + ATP <=> ADP + D-Arabinose 5-phosphate + proton  (cytosol)
   Genes: g.23376.CDS.2193

3. L-arabinose isomerase, EC 5.3.1.4
   L-arabinose <=> L-Ribulose  (cytosol)
   Genes: g.23376.CDS.3023 or g.23376.CDS.3456 or g.23376.CDS.3239

4. D ribose aldose ketose isomerase
   D-ribose <=> D-ribulose  (cytosol)
   Genes: g.23376.CDS.17

5. ribitol dehydrogenase, EC 1.1.1.56
   Nicotinamide adenine dinucleotide + D-ribitol <=> proton + Nicotinamide adenine dinucleotide - reduced + D-ribulose  (cytosol)
   Genes: (g.23376.CDS.2367 or g.23376.CDS.6504) or (g.23376.CDS.6504 or g.23376.CDS.2367)

6. Mannonate oxidoreductase, EC 1.1.1.57
   D-Mannonate + Nicotinamide adenine dinucleotide <=> D-Fructuronate + proton + Nicotinamide adenine dinucleotide - reduced  (cytosol)
   Genes: g.23376.CDS.2519

7. D-mannonate hydrolyase, EC 4.2.1.8
   D-Mannonate => 2-Dehydro-3-deoxy-D-gluconate + Water  (cytosol)
   Genes: g.23376.CDS.2222

8. 2-dehydro-3-deoxygluconokinase, EC 2.7.1.178, 2.7.1.45
   2-Dehydro-3-deoxy-D-gluconate + ATP => 2-Dehydro-3-deoxy-D-gluconate 6-phosphate + ADP + proton  (cytosol)
   Genes: 1037409.3.peg.5955

9. ATP:D-ribulose-5-phosphate 1-phosphotransferase, irreversible
   ATP + D-ribulose 5-phosphate(2-) => ADP + proton + D-Ribulose 1,5-bisphosphate  (cytosol)
   Genes: g.23376.CDS.7494

10. L-ribulose-5-phosphate 3-epimerase, EC 5.1.3.22, 5.-.-.-
   L-Ribulose 5-phosphate <=> L-Xylulose 5-phosphate  (cytosol)
   Genes: 1037409.3.4083_38.peg or 1037409.3.7277_38.peg

11. L-ribulose-phosphate 4-epimerase, EC 5.1.3.4
   L-Ribulose 5-phosphate <=> D-xylulose 5-phosphate(2-)  (cytosol)

12. Rhamnulose-1-phosphate aldolase (xylulose-1-phosphate), EC 4.1.2.19
   L-Xylulose 1-phosphate => Dihydroxyacetone phosphate + glycolaldehyde  (cytosol)
   Genes: g.23376.CDS.7178

13. UDPglucoseNAD+ oxidoreductase, EC 1.1.1.22
   Water + 2 Nicotinamide adenine dinucleotide + UDPglucose <=> 3 proton + 2 Nicotinamide adenine dinucleotide - reduced + UDP-D-glucuronate  (cytosol)
   Genes: g.23376.CDS.7719 or g.23376.CDS.1670

14. xylose isomerase, EC 5.3.1.5
   aldehydo-D-xylose <=> D-xylulose  (cytosol)
   Genes: g.23376.CDS.1932 or g.23376.CDS.2115

15. D-Xylonate hydro-lyase, EC 4.2.1.82
   D-Xylonate => 2-Dehydro-3-deoxy-D-xylonate + Water  (cytosol)
   Genes: g.23376.CDS.6323 or g.23376.CDS.6323

Subsystem: Pentose and glucuronate interconversions